One subsystem of Opitutus_sp_GAS368 (AuReMe/HoloInteract), a genome-scale metabolic model of Opitutus sp. GAS368: 7 reactions and 7 genes.

reaction | equation | compartment | EC | gene rule | PMID
phosphopyruvate hydratase | 2-phospho-D-glycerate ⇌ phosphoenolpyruvate + H2O | cytosol | - | BLU29_RS00160 | -
2,3-bisphosphoglycerate-independent phosphoglycerate mutase | 2-phospho-D-glycerate ⇌ 3-phospho-D-glycerate | cytosol | - | BLU29_RS00700 | -
phosphoglycerate kinase | 3-phospho-D-glycerate + ATP ⇌ 3-phospho-D-glyceroyl phosphate + ADP | cytosol | - | BLU29_RS18485 | -
type I glyceraldehyde-3-phosphate dehydrogenase | D-glyceraldehyde 3-phosphate + phosphate + NAD+ ⇌ H+ + 3-phospho-D-glyceroyl phosphate + NADH | cytosol | - | BLU29_RS01220 | -
malate dehydrogenase | (S)-malate + NAD+ ⇌ oxaloacetate + NADH + H+ | cytosol | - | BLU29_RS06745 | -
glucose-6-phosphate isomerase | α-D-glucose 6-phosphate ⇌ β-D-fructofuranose 6-phosphate | cytosol | - | BLU29_RS15975 | -
triose-phosphate isomerase | D-glyceraldehyde 3-phosphate ⇌ glycerone phosphate | cytosol | - | BLU29_RS18480 | -

Genes: BLU29_RS00160, BLU29_RS00700, BLU29_RS01220, BLU29_RS06745, BLU29_RS15975, BLU29_RS18485, BLU29_RS18480

Subsystem: gluconeogenesis I